Pathway: Cationic antimicrobial peptide (CAMP) resistance - Serratia sp. MYb239
KEGG pathway serm01503
Organism: Serratia sp. MYb239 (Prokaryotes > Bacteria > Enterobacteria > Serratia)
The steps and any description are KEGG's general ones. This genome's genes are matched to them by orthology.
Class: Human Diseases > Drug resistance: antimicrobial

Interactions and regulation (reference wiring, genes placed by orthology):
- C18G peptide activates CLM71_09265 [phoQ].
- CLM71_09265 [phoQ] activates CLM71_09270 [phoP].
- CLM71_09270 [phoP] induces expression of CLM71_04580 [pagP], CLM71_09850 [arnB], CLM71_09855 [arnC], CLM71_09860 [arnA], CLM71_09865 [arnD], CLM71_09870 [arnT], CLM71_09875 [arnE] and CLM71_09880 [arnF].
- CLM71_00985 [prtC] inhibits LL-37.
- CLM71_01970 [basS] activates CLM71_01975 [basR].
- CLM71_01975 [basR] induces expression of CLM71_09850 [arnB], CLM71_09855 [arnC], CLM71_09860 [arnA], CLM71_09865 [arnD], CLM71_09870 [arnT], CLM71_09875 [arnE], CLM71_09880 [arnF] and CLM71_10750 [eptA].
- CLM71_10990 [sapA] binds CLM71_10985 [sapB].
- CLM71_10975 [sapD] binds CLM71_10985 [sapB].
- CLM71_10970 [sapF] binds CLM71_10980 [sapC].
- CLM71_18390 [cutF] activates CLM71_23070 [cpxA].
- CLM71_23070 [cpxA] activates CLM71_23065 [cpxR].
- CLM71_23065 [cpxR] induces expression of amiC/CLM71_01705 [amiABC]/CLM71_17140 [amiABC], CLM71_10630 [ldtA_B_C_E], CLM71_03605 [degP], CLM71_18945 [dsbA]/CLM71_23450 [dsbA] and CLM71_22160 [PPIA].
- CLM71_11420 [acrA]/CLM71_05120 [acrA] binds CLM71_11425 [acrB]/CLM71_05115 [acrB].
- The complex of CLM71_11420 [acrA]/CLM71_05120 [acrA] + CLM71_11425 [acrB]/CLM71_05115 [acrB] binds CLM71_20355 [tolC]/CLM71_20555 [tolC].
- CLM71_18470 [lpxA] activates KDO2-lipid A.

Genes:
- CLM71_09265: two-component system sensor histidine kinase PhoQ [K07637; EC 2.7.13.3]
- CLM71_09270: two-component system response regulator PhoP [K07660]
- CLM71_00580: kdo(2)-lipid A phosphoethanolamine 7''-transferase [K12975; EC 2.7.8.42]
- CLM71_04580: phospholipid:lipid A palmitoyltransferase [K12973; EC 2.3.1.251]
- CLM71_09850: UDP-4-amino-4-deoxy-L-arabinose aminotransferase [K07806; EC 2.6.1.87]
- CLM71_09855: undecaprenyl-phosphate 4-deoxy-4-formamido-L-arabinose transferase [K10012; EC 2.4.2.53]
- CLM71_09860: bifunctional UDP-glucuronic acid oxidase/UDP-4-amino-4-deoxy-L-arabinose formyltransferase [K10011; EC 2.1.2.13, 1.1.1.305]
- CLM71_09865: 4-deoxy-4-formamido-L-arabinose-phosphoundecaprenol deformylase [K13014; EC 3.5.1.-]
- CLM71_09870: lipid IV(A) 4-amino-4-deoxy-L-arabinosyltransferase [K07264; EC 2.4.2.43]
- CLM71_09875: 4-amino-4-deoxy-L-arabinose-phospho-UDP flippase [K12962]
- CLM71_09880: 4-amino-4-deoxy-L-arabinose-phospho-UDP flippase [K12963]
- CLM71_01970: two-component system sensor histidine kinase BasS [K07643; EC 2.7.13.3]
- CLM71_01975: two-component system response regulator BasR [K07771]
- CLM71_10750: phosphoethanolamine transferase EptA [K03760; EC 2.7.8.43]
- CLM71_10990: peptide ABC transporter substrate-binding protein SapA [K19226]
- CLM71_10985: peptide ABC transporter permease SapB [K19227]
- CLM71_10980: peptide ABC transporter permease SapC [K19228]
- CLM71_10975: peptide ABC transporter ATP-binding protein SapD [K19229]
- CLM71_10970: peptide ABC transporter ATP-binding protein SapF [K19230]
- CLM71_00985: serine 3-dehydrogenase [K01406; EC 3.4.24.40]
- CLM71_18390: copper homeostasis/adhesion lipoprotein NlpE [K06079]
- CLM71_23070: two-component system sensor histidine kinase CpxA [K07640; EC 2.7.13.3]
- CLM71_23065: DNA-binding response regulator [K07662]
- CLM71_01705: N-acetylmuramoyl-L-alanine amidase AmiB [K01448; EC 3.5.1.28]
- amiC (CLM71_18650): N-acetylmuramoyl-L-alanine amidase [K01448; EC 3.5.1.28]
- CLM71_17140: N-acetylmuramoyl-L-alanine amidase AmiA [K01448; EC 3.5.1.28]
- CLM71_10630: L,D-transpeptidase [K19236]
- CLM71_03605: serine endoprotease DegP [K04771; EC 3.4.21.107]
- CLM71_18945: thiol:disulfide interchange protein [K03673; EC 1.8.4.15]
- CLM71_23450: thiol:disulfide interchange protein DsbA [K03673; EC 1.8.4.15]
- CLM71_22160: peptidylprolyl isomerase A [K03767; EC 5.2.1.8]
- CLM71_11420: efflux transporter periplasmic adaptor subunit [K03585]
- CLM71_05120: efflux transporter periplasmic adaptor subunit [K03585]
- CLM71_11425: hydrophobe/amphiphile efflux-1 family RND transporter [K18138]
- CLM71_05115: hydrophobe/amphiphile efflux-1 family RND transporter [K18138]
- CLM71_20355: anibiotic ABC transporter [K12340]
- CLM71_20555: outer membrane channel protein TolC [K12340]
- CLM71_18470: acyl-[acyl-carrier-protein]--UDP-N-acetylglucosamine O-acyltransferase [K00677; EC 2.3.1.129]
